One subsystem of 16bestgem Phaeodactylum tricornutum, a genome-scale metabolic model of Phaeodactylum tricornutum: 8 reactions and 29 genes.

- ATP + acetate ⇌ ADP + acetyl phosphate in the cytosol. ATP:acetate phosphotransferase, encoded by PHATRDRAFT_36256.
- phosphate + acetyl-CoA ⇌ acetyl phosphate + CoA in the cytosol. Acetyl-CoA:orthophosphate acetyltransferase, encoded by PHATRDRAFT_50625 and PHATRDRAFT_48580.
- (S)-malate ⇌ fumarate + H2O in the cytosol. precursor of fumarase fumarase, encoded by (PHATRDRAFT_19708) or (PHATRDRAFT_9319) or (PHATRDRAFT_36139) or (PHATRDRAFT_39311).
- a menaquinol + fumarate ⇌ a menaquinone + succinate in the cytosol. succinate dehydrogenase flavoprotein, encoded by (PHATRDRAFT_30807) or (PHATR_41812) or (PHATRDRAFT_52539) or (PHATR_18516) or (PHATRDRAFT_51720).
- (S)-lactate + NAD+ ⇌ pyruvate + NADH + H+ in the cytosol. d-lactate dehydrogenase, encoded by PHATRDRAFT_55040.
- pyruvate + hydrogencarbonate + ATP → H+ + oxaloacetate + ADP + phosphate in the cytosol. precursor of carboxylase pyruvate carboxylase, encoded by (PHATRDRAFT_49339 and PHATRDRAFT_30519) or (PHATR_843) or (PHATRDRAFT_30519) or (PHATRDRAFT_49339).
- (S)-malate + NAD+ ⇌ oxaloacetate + NADH + H+ in the cytosol. (S)-malate:NAD+ oxidoreductase, encoded by (PHATRDRAFT_51297) or (PHATRDRAFT_48376) or (PHATR_18585) or (PHATRDRAFT_54834).
- (R)-methylmalonyl-CoA ⇌ succinyl-CoA in the cytosol. methylmalonyl-coa mutase, encoded by (PHATRDRAFT_51830) or (PHATRDRAFT_52561) or (PHATRDRAFT_11490) or (PHATRDRAFT_468) or (PHATR_51597) or (PHATRDRAFT_981) or (PHATR_13243) or (PHATRDRAFT_51412) or (PHATR_18622).

Genes: PHATRDRAFT_36256, PHATRDRAFT_19708, PHATRDRAFT_9319, PHATRDRAFT_36139, PHATRDRAFT_39311, PHATRDRAFT_55040, PHATRDRAFT_51297, PHATRDRAFT_48376, PHATR_18585, PHATRDRAFT_54834, PHATRDRAFT_51830, PHATRDRAFT_52561, PHATRDRAFT_11490, PHATRDRAFT_468, PHATR_51597, PHATRDRAFT_981, PHATR_13243, PHATRDRAFT_51412, PHATR_18622, PHATRDRAFT_50625, PHATRDRAFT_48580, PHATRDRAFT_49339, PHATRDRAFT_30519, PHATR_843, PHATRDRAFT_30807, PHATR_41812, PHATRDRAFT_52539, PHATR_18516, PHATRDRAFT_51720

Subsystem: (S)-lactate fermentation to propanoate, acetate and hydrogen